One subsystem of Gut microbiome atlas model msp_1276, a genome-scale metabolic model of Succinatimonas hippei (metagenomic species pangenome msp_1276): 8 reactions.
The model file names no subsystems; reactions are grouped by the subsystem or pathway that their identifiers have in BiGG, VMH, KEGG or MetaCyc, so a group may be only a fragment of its pathway.

- NAD + L-Malate ⇌ NADH + CO2 + Pyruvate in the cytosol. (S)-Malate:NADP+ oxidoreductase(oxaloacetate-decarboxylating) (EC 1.1.1.38, 1.1.1.39, 1.1.1.40, 4.1.1.3), no gene assigned.
- CoA + Pyruvate → Acetyl-CoA + Formate in the cytosol. Acetyl-CoA:formate C-acetyltransferase (EC 2.3.1.54), no gene assigned.
- NADP + L-Malate ⇌ NADPH + CO2 + Pyruvate in the cytosol. (S)-Malate:NADP+ oxidoreductase(oxaloacetate-decarboxylating) (EC 1.1.1.38, 1.1.1.39, 1.1.1.40, 4.1.1.3), no gene assigned.
- NADH + Pyruvate + H+ → NAD + D-Lactate in the cytosol. (R)-Lactate:NAD+ oxidoreductase (EC 1.1.1.28), no gene assigned.
- H2O + (R)-S-Lactoylglutathione → GSH + H+ + D-Lactate in the cytosol. S-(2-Hydroxyacyl)glutathione hydrolase (EC 3.1.2.6), no gene assigned.
- Phosphoenolpyruvate + NDP → Pyruvate + NTP in the cytosol. NTP:pyruvate O2-phosphotransferase (EC 2.7.1.40), no gene assigned.
- (R)-S-Lactoylglutathione → GSH + 2-Oxopropanal in the cytosol. (R)-S-Lactoylglutathione methylglyoxal-lyase (isomerizing) (EC 4.4.1.5), no gene assigned.
- CO2 + Acetate + 2 H+ + Ferrocytochrome b1 → H2O + Pyruvate + Ferricytochrome b1 in the cytosol. Pyruvate:ferricytochrome-b1 oxidoreductase (EC 1.2.2.2), no gene assigned.

Subsystem: Pyruvate metabolism